Cardiolipin Biosynthesis CL(18:0/22:5(4Z,7Z,10Z,13Z,16Z)/22:5(7Z,10Z,13Z,16Z,19Z)/20:5(5Z,8Z,11Z,14Z,17Z)) (SMP0651336)

Organism: Rattus norvegicus
Category: Metabolite Pathway / Metabolic

Summary
Cardiolipin (CL) is an important component of the inner mitochondrial membrane where it constitutes about 20% of the total lipid composition. It is essential for the optimal function of numerous enzymes that are involved in mitochondrial energy metabolism (Wikipedia). Cardiolipin biosynthesis occurs mainly in the mitochondria, but there also exists an alternative synthesis route for CDP-diacylglycerol that takes place in the endoplasmic reticulum. This second route may supplement this pathway. All membrane-localized enzymes are coloured dark green in the image. First, dihydroxyacetone phosphate (or glycerone phosphate) from glycolysis is used by the cytosolic enzyme glycerol-3-phosphate dehydrogenase [NAD(+)] to synthesize sn-glycerol 3-phosphate. Second, the mitochondrial outer membrane enzyme glycerol-3-phosphate acyltransferase esterifies an acyl-group to the sn-1 position of sn-glycerol 3-phosphate to form 1-acyl-sn-glycerol 3-phosphate (lysophosphatidic acid or LPA). Third, the enzyme 1-acyl-sn-glycerol-3-phosphate acyltransferase converts LPA into phosphatidic acid (PA or 1,2-diacyl-sn-glycerol 3-phosphate) by esterifying an acyl-group to the sn-2 position of the glycerol backbone. PA is then transferred to the inner mitochondrial membrane to continue cardiolipin synthesis. Fourth, magnesium-dependent phosphatidate cytidylyltransferase catalyzes the conversion of PA into CDP-diacylglycerol. Fifth, CDP-diacylglycerol--glycerol-3-phosphate 3-phosphatidyltransferase synthesizes phosphatidylglycerophosphate (PGP). Sixth, phosphatidylglycerophosphatase and protein-tyrosine phosphatase dephosphorylates PGP to form phosphatidylglycerol (PG). Last, cardiolipin synthase catalyzes the synthesis of cardiolipin by transferring a phosphatidyl group from a second CDP-diacylglycerol to PG. It requires a divalent metal cation cofactor.

References
PMID 15057822, PMID 22673903, PMID 15489334, PMID 15632090